One subsystem of Gut microbiome atlas model msp_0030, a genome-scale metabolic model of Klebsiella pneumoniae (metagenomic species pangenome msp_0030): 3 reactions.
The model file names no subsystems; reactions are grouped by the subsystem or pathway that their identifiers have in BiGG, VMH, KEGG or MetaCyc, so a group may be only a fragment of its pathway.

reaction | equation | compartment | EC | gene rule | PMID
D-Glucuronolactone:NAD+ oxidoreductase | 2 H2O + NAD + Glucurone → NADH + 3 H+ + D-Glucarate | cytosol | 1.2.1.3 | - | -
D-galactarate hydro-lyase | D-Mucic acid → H2O + 5-Dehydro-4-deoxy-D-glucarate | cytosol | 4.2.1.42 | - | -
rxn07489 | H2O + L-Galactose 1-phosphate → Phosphate + H+ + L-Galactose | cytosol | 3.1.3.- | - | -

Subsystem: Ascorbate and aldarate metabolism